Shewanella_baltica_S15_bc12_testmultiplegenomes (TheMEMOLab/SalmonMicrobialGenomeAtlas_SMGA): superpathway of chorismate metabolism
Organism: Shewanella baltica
5 reactions and 4 genes.
The model file names no subsystems; reactions are grouped by the subsystem or pathway that their identifiers have in BiGG, VMH, KEGG or MetaCyc, so a group may be only a fragment of its pathway.

reaction | equation | compartment | EC | gene rule | PMID
GTP 7 8 8 9 dihydrolase | H2O + GTP => H+ + Formate + 2-Amino-4-hydroxy-6-(erythro-1,2,3-trihydroxypropyl)dihydropteridine triphosphate | cytosol | 3.5.4.16 | Shewanella_baltica_S15_bc12__testmultiplegenomes.RAST.CDS.4249 | -
1 4 dihydroxy 2 naphthoate octaprenyltransferase | 1,4-Dihydroxy-2-naphthoate + All-trans-Octaprenyl diphosphate => Diphosphate + CO2 + 2-Demethylmenaquinol 8 | cytosol | 2.5.1.74 | Shewanella_baltica_S15_bc12__testmultiplegenomes.RAST.CDS.2990 | -
ADOMET DMK METHYLTRANSFER RXNc | S-Adenosyl-L-methionine + 2-Demethylmenaquinol 8 <=> H+ + S-Adenosyl-L-homocysteine + Menaquinol 8 | cytosol | 2.1.1.163 | Shewanella_baltica_S15_bc12__testmultiplegenomes.RAST.CDS.4199 | -
5 demethylubiquinone 8 methyltransferase | S-Adenosyl-L-methionine + 2-Octaprenyl-3-methyl-5-hydroxy-6-methoxy-1,4-benzoquinol <=> H+ + S-Adenosyl-L-homocysteine + Ubiquinol-8 | cytosol | 2.1.1.64 | Shewanella_baltica_S15_bc12__testmultiplegenomes.RAST.CDS.2381 | -
2 OCTAPRENYL METHOXY BENZOQ METH RXNc | S-Adenosyl-L-methionine + 2-Octaprenyl-6-methoxy-1,4-benzoquinol <=> H+ + S-Adenosyl-L-homocysteine + 2-Octaprenyl-3-methyl-6-methoxy- 1,4-benzoquinol | cytosol | 2.1.1.201 | Shewanella_baltica_S15_bc12__testmultiplegenomes.RAST.CDS.4199 | -

Genes: Shewanella_baltica_S15_bc12__testmultiplegenomes.RAST.CDS.4249, Shewanella_baltica_S15_bc12__testmultiplegenomes.RAST.CDS.4199, Shewanella_baltica_S15_bc12__testmultiplegenomes.RAST.CDS.2990, Shewanella_baltica_S15_bc12__testmultiplegenomes.RAST.CDS.2381